AGORA2 Streptococcus parasanguinis F0405: Pentose phosphate pathway
Organism: Streptococcus parasanguinis F0405
18 reactions and 23 genes.

reaction | equation | compartment | EC | gene rule | PMID
Deoxyribokinase | ATP + 2-deoxy-D-ribose → 2-deoxy-D-ribose 5-phosphate(2-) + ADP + H+ | cytosol | 2.7.1.15 | HMPREF9626_RS09230 | -
2-Deoxy-D-ribose-5-phosphate acetaldehyde-lyase | 2-deoxy-D-ribose 5-phosphate(2-) ⇌ Acetaldehyde + Glyceraldehyde 3-phosphate | cytosol | 4.1.2.4 | HMPREF9626_RS00590 | -
2-Deoxy-D-Ribose 1-Phosphate 1, 5-Phosphomutase Ec:5.4.2.7 | 2-Deoxy-D-ribose 1-phosphate ⇌ 2-deoxy-D-ribose 5-phosphate(2-) | cytosol | 5.4.2.7 | HMPREF9626_RS05525 or WP_003003757.1 | -
beta-D-Glucose-6-phosphateNADP+ 1-oxoreductase | beta-D-glucose 6-phosphate + NADP+ ⇌ 6-phospho-D-glucono-1,5-lactone + H+ + NADPH | cytosol | 1.1.1.49 | 905067.3.1986_46.peg | -
6-Phosphogluconolactonase | 6-phospho-D-glucono-1,5-lactone + H2O → 6-Phospho-D-gluconate + H+ | cytosol | 3.1.1.31 | 905067.3.795_32.peg | -
6-phosphogluconate dehydratase | 6-Phospho-D-gluconate → 2-Dehydro-3-deoxy-D-gluconate 6-phosphate + H2O | cytosol | 4.2.1.12 | 905067.3.60_2.peg | -
Phosphogluconate Dehydrogenase | 6-Phospho-D-gluconate + NADP+ → CO2 + NADPH + D-ribulose 5-phosphate(2-) | cytosol | 1.1.1.351, 1.1.1.44 | 905067.3.1855_18.peg | -
Ribulose 5-Phosphate 3-Epimerase | D-ribulose 5-phosphate(2-) ⇌ D-xylulose 5-phosphate(2-) | cytosol | 5.1.3.1 | (HMPREF9626_RS04940 or WP_003002958.1) or (WP_003002527.1 or HMPREF9626_RS04280) | -
D-Xylulose 5-phosphate D-glyceraldehyde-3-phosphate-lyase | phosphate + D-xylulose 5-phosphate(2-) → Acetyl phosphate + Glyceraldehyde 3-phosphate + H2O | cytosol | 4.1.2.22 | HMPREF9626_RS08910 or WP_003005414.1 | -
Ribose-5-Phosphate Isomerase | alpha-D-Ribose 5-phosphate ⇌ D-ribulose 5-phosphate(2-) | cytosol | 5.3.1.6 | 905067.3.1119_39.peg | -
glucose 6-phosphate dehydrogenase | D-Glucose 6-phosphate + NADP+ → 6-phospho-D-glucono-1,5-lactone + H+ + NADPH | cytosol | - | 905067.3.1986_46.peg | -
ATP:Sedoheptulose 1-Phosphotransferase | Sedoheptulose + ATP ⇌ Sedoheptulose 1-phosphate + ADP + H+ | cytosol | 2.7.1.3 | HMPREF9626_RS00575 | -
ATPSedoheptulose 7-phosphate 1-phosphotransferase | ATP + Sedoheptulose 7-phosphate → ADP + H+ + Sedoheptulose 1,7-bisphosphate | cytosol | 2.7.1.11 | WP_003003668.1 or HMPREF9626_RS06265 | -
Sedoheptulose 1,7-bisphosphate D-glyceraldehyde-3-phosphate-lyase | Sedoheptulose 1,7-bisphosphate ⇌ Dihydroxyacetone phosphate + D-Erythrose 4-phosphate | cytosol | 4.1.2.13 | HMPREF9626_RS07930 | -
Phosphopentomutase | alpha-D-Ribose 1-phosphate ⇌ alpha-D-Ribose 5-phosphate | cytosol | 5.4.2.-, 5.4.2.2, 5.4.2.7 | WP_003003757.1 or HMPREF9626_RS05525 | -
Phosphoribosylpyrophosphate Synthetase | ATP + alpha-D-Ribose 5-phosphate ⇌ AMP + H+ + 5-Phospho-alpha-D-ribose 1-diphosphate | cytosol | 2.7.6.1 | WP_003002322.1 or HMPREF9626_RS02540 or HMPREF9626_RS05285 | -
Ribokinase | ATP + D-ribose → ADP + H+ + alpha-D-Ribose 5-phosphate | cytosol | 2.7.1.15 | HMPREF9626_RS09230 | -
Xylitol Dehydrogenase (D-Xyulose-Forming) | NAD+ + xylitol ⇌ H+ + NADH + D-xylulose | cytosol | 1.1.1.9 | HMPREF9626_RS01630 | -